EMBL GEMs Aureimonas ureilytica DSM 18598 NBRC 106430: Histidine metabolism
Organism: Aureimonas ureilytica DSM 18598 NBRC 106430
11 reactions and 13 genes.
The model file names no subsystems; reactions are grouped by the subsystem or pathway that their identifiers have in BiGG, VMH, KEGG or MetaCyc, so a group may be only a fragment of its pathway.

reaction | equation | compartment | EC | gene rule | PMID
N-Formyl-L-glutamate amidohydrolase | H2O + N-Formyl-L-glutamate -> Formate + L-Glutamate + 2 H+ | cytosol | 3.5.1.68 | WP_019996718.1 | -
Histidinol-phosphate transaminase | L-Glutamate + 3-(Imidazol-4-yl)-2-oxopropyl phosphate -> 2-Oxoglutarate + L-Histidinol phosphate | cytosol | 2.6.1.9 | WP_019994755.1 or WP_019996431.1 | -
Histidinol-phosphatase | H2O + L-Histidinol phosphate -> L-Histidinol + Phosphate | cytosol | 3.1.3.15 | WP_040408812.1 | -
Histidinol dehydrogenase | H2O + L-Histidinol + 2 NAD+ -> 3 H+ + L-Histidine + 2 NADH | cytosol | 1.1.1.23 | WP_019998339.1 | -
Phosphoribosylpyrophosphate synthetase | ATP + Alpha-D-Ribose 5-phosphate <-> AMP + H+ + 5-Phospho-alpha-D-ribose 1-diphosphate | cytosol | 2.7.6.1 | WP_026358718.1 | -
ATP phosphoribosyltransferase | ATP + 5-Phospho-alpha-D-ribose 1-diphosphate -> Diphosphate + 1-(5-Phosphoribosyl)-ATP | cytosol | 2.4.2.17 | WP_019996693.1 | -
Phosphoribosyl-ATP pyrophosphatase | H2O + 1-(5-Phosphoribosyl)-ATP -> H+ + Diphosphate + 1-(5-Phosphoribosyl)-AMP | cytosol | 3.6.1.31 | WP_019995127.1 or WP_026358236.1 | -
Phosphoribosyl-AMP cyclohydrolase | H2O + 1-(5-Phosphoribosyl)-AMP -> 1-(5-Phosphoribosyl)-5-[(5-phosphoribosylamino)methylideneamino]imidazole-4-carboxamide | cytosol | 3.5.4.19 | WP_019995127.1 or WP_026358236.1 | -
1-(5-phosphoribosyl)-5-[(5-phosphoribosylamino)methylideneamino)imidazole-4-carboxamide isomerase | 1-(5-Phosphoribosyl)-5-[(5-phosphoribosylamino)methylideneamino]imidazole-4-carboxamide <-> 5-[(5-phospho-1-deoxyribulos-1-ylamino)methylideneamino]-1-(5-phosphoribosyl)imidazole-4-carboxamide | cytosol | 5.3.1.16 | WP_019994660.1 | -
Imidazole-glycerol-3-phosphate synthase | L-Glutamine + 5-[(5-phospho-1-deoxyribulos-1-ylamino)methylideneamino]-1-(5-phosphoribosyl)imidazole-4-carboxamide -> 5-Amino-1-(5-Phospho-D-ribosyl)imidazole-4-carboxamide + D-erythro-1-(Imidazol-4-yl)glycerol 3-phosphate + L-Glutamate + H+ | cytosol | 4.1.3.- | WP_019994658.1 and WP_019994661.1 | -
Imidazoleglycerol-phosphate dehydratase | D-erythro-1-(Imidazol-4-yl)glycerol 3-phosphate -> H2O + 3-(Imidazol-4-yl)-2-oxopropyl phosphate | cytosol | 4.2.1.19 | WP_019994663.1 | -